A KEGG organism pathway
Organism: Mycoplasma capricolum subsp. capripneumoniae 9231-Abomsa (Prokaryotes > Bacteria > Mycoplasmatota > Mycoplasma)
Genes are placed on KEGG's reference pathway by orthology. The organism may not use every step.

[Reactions]
- N-Acetylneuraminate => N-Acetyl-D-mannosamine. N-Acetylneuraminate <=> N-Acetyl-D-mannosamine + Pyruvate (R01811, EC 4.1.3.3). Catalysed by N-acetylneuraminate lyase: nanA (MCCP01_0496).
- D-Glucose 1-phosphate <=> UDP-glucose. UTP + D-Glucose 1-phosphate <=> Diphosphate + UDP-glucose (R00289, EC 2.7.7.9). Catalysed by UTP--glucose-1-phosphate uridylyltransferase: galU (MCCP01_0082).

Name of this pathway: O-Antigen nucleotide sugar biosynthesis - Mycoplasma capricolum subsp. capripneumoniae 9231-Abomsa
KEGG pathway mcac00541
Class: Metabolism > Glycan biosynthesis and metabolism
